A KEGG organism pathway
Organism: Rhodococcus erythropolis PR4 (Prokaryotes > Bacteria > Actinomycetota > Rhodococcus)
Projected from a reference pathway through KEGG orthologs, so not all of it need apply to this organism.

[Reaction sequence 1 (genes listed for only part of it)]
Step 1: D-Glucose 1-phosphate => UDP-glucose. UTP + D-Glucose 1-phosphate <=> Diphosphate + UDP-glucose (R00289, EC 2.7.7.9). Catalysed by UTP--glucose-1-phosphate uridylyltransferase: galU (RER_13030), galU (RER_43890).
Step 2: UDP-glucose => Amylose. UDP-glucose + Amylose <=> UDP + Amylose (R00292, EC 2.4.1.11). Catalysed by glycogen synthase: RER_23700.
Step 3: From the substrate of step 1: D-Glucose 1-phosphate => ADP-glucose. ATP + D-Glucose 1-phosphate <=> Diphosphate + ADP-glucose (R00948, EC 2.7.7.27). Catalysed by glucose-1-phosphate adenylyltransferase: glgC (RER_41600).
Step 4: ADP-glucose => Amylose. Reaction R02421. No gene is listed for this step.
Step 5: Amylose <=> Starch (R02110, EC 2.4.1.18). Catalysed by 1,4-alpha-glucan branching enzyme: glgB (RER_38900); 1,4-alpha-glucan branching enzyme: RER_23710.

[Reaction sequence 2 (genes listed for only part of it)]
Step 1: D-Glucose 1-phosphate => ADP-glucose. Reaction R00948 (glgC), as in step 3 of reaction sequence 1.
Step 2: ADP-glucose => Amylose. Reaction R02421. No gene is listed for this step.
Step 3: Amylose => Starch. Reaction R02110 (glgB, RER_23710), as in step 5 of reaction sequence 1.
Step 4: Starch => Maltodextrin. Starch + n H2O <=> (n+1) Maltodextrin (R11261, EC 3.2.1.68). Catalysed by isoamylase: glgX (RER_23610), glgX (RER_35060).
Step 5: Maltodextrin <=> 1-alpha-D-[(1->4)-alpha-D-Glucosyl](n-1)-alpha-D-glucopyranoside (R01824, EC 5.4.99.15). Catalysed by (1->4)-alpha-D-glucan 1-alpha-D-glucosylmutase: treY (RER_35070).
Step 6: 1-alpha-D-[(1->4)-alpha-D-Glucosyl](n-1)-alpha-D-glucopyranoside => alpha,alpha-Trehalose. 1-alpha-D-[(1->4)-alpha-D-Glucosyl](n-1)-alpha-D-glucopyranoside + H2O <=> alpha,alpha-Trehalose + Maltodextrin (R11256, EC 3.2.1.141). Catalysed by maltooligosyltrehalose trehalohydrolase: treZ (RER_35240).

[Reaction sequence 3]
Step 1: Starch => D-Glucose 1-phosphate. Starch + Orthophosphate <=> Amylose + D-Glucose 1-phosphate (R02111, EC 2.4.1.1). Catalysed by glycogen phosphorylase: glgP (RER_38880).
Step 2: D-Glucose 1-phosphate <=> D-Glucose 6-phosphate (R08639, EC 5.4.2.2). Catalysed by phosphoglucomutase: pgm (RER_23280).

[Further reactions]
  D-Glucose => D-Glucose 6-phosphate. ATP + D-Glucose <=> ADP + D-Glucose 6-phosphate (R00299, EC 2.7.1.2). Catalysed by glucokinase: RER_09480, RER_11050, glk (RER_35810).
  alpha,alpha-Trehalose => D-Glucose. alpha,alpha-Trehalose + H2O <=> 2 D-Glucose (R00010, EC 3.2.1.28). Catalysed by alpha,alpha-trehalase: RER_37580.
  D-Glucose 6-phosphate <=> D-Fructose 6-phosphate (R00771, EC 5.3.1.9). Catalysed by glucose-6-phosphate isomerase: pgi (RER_44350).
  UDP-glucose + D-Glucose 6-phosphate => alpha,alpha'-Trehalose 6-phosphate. UDP-glucose + alpha-D-Glucose 6-phosphate <=> UDP + alpha,alpha'-Trehalose 6-phosphate (R02737, EC 2.4.1.15). Catalysed by trehalose 6-phosphate synthase: otsA (RER_09680), otsA (RER_12840).
  alpha,alpha'-Trehalose 6-phosphate => alpha,alpha-Trehalose. alpha,alpha'-Trehalose 6-phosphate + H2O <=> alpha,alpha-Trehalose + Orthophosphate (R02778, EC 3.1.3.12). Catalysed by trehalose 6-phosphate phosphatase: RER_29400.
  alpha,alpha-Trehalose => alpha,alpha'-Trehalose 6-phosphate. alpha,alpha-Trehalose + Protein N(pi)-phospho-L-histidine <=> alpha,alpha'-Trehalose 6-phosphate + Protein histidine (R02780, EC 2.7.1.201). Catalysed by sugar PTS system EIIA component: RER_39630.
  D-Glucose 1-phosphate + ADP-glucose => alpha-Maltose 1-phosphate. ADP-glucose + D-Glucose 1-phosphate <=> ADP + alpha-Maltose 1-phosphate (R11530, EC 2.4.1.342). Catalysed by alpha-maltose-1-phosphate synthase: glgA (RER_41610).
  alpha-Maltose 1-phosphate => Amylose. alpha-Maltose 1-phosphate + Amylose(n) <=> Orthophosphate + Amylose(n+2) (R09994, EC 2.4.99.16). Catalysed by starch synthase (maltosyl-transferring): glgE (RER_38890).
  Cellobiose => D-Glucose. Cellobiose + H2O <=> 2 D-Glucose (R00306, EC 3.2.1.21). Catalysed by beta-glucosidase: bglB (RER_38110); beta-glucosidase: bgl (RER_28610), RER_34550.
  Cellodextrin => Cellobiose + D-Glucose. Cellodextrin + (n-2) H2O <=> (n-2) D-Glucose + Cellobiose (R02887, EC 3.2.1.21). Catalysed by beta-glucosidase: bglB; beta-glucosidase: bgl, RER_34550.
  Maltose => D-Glucose. Maltose + H2O <=> 2 D-Glucose (R00028, EC 3.2.1.20). Catalysed by alpha-glucosidase: aglA (RER_38280).
  Maltose => Maltose 6'-phosphate. Protein N(pi)-phospho-L-histidine + Maltose <=> Protein histidine + Maltose 6'-phosphate (R04111, EC 2.7.1.208). Catalysed by sugar PTS system EIIA component: RER_39630.
  Sucrose => D-Glucose + D-Fructose. Sucrose + H2O <=> D-Fructose + D-Glucose (R00801, EC 3.2.1.20). Catalysed by alpha-glucosidase: aglA.
  D-Fructose => D-Fructose 6-phosphate. ATP + D-Fructose <=> ADP + D-Fructose 6-phosphate (R00760, EC 2.7.1.4). Catalysed by fructokinase: RER_36830.
  beta-D-Glucoside => D-Glucose. beta-D-Glucoside + H2O <=> D-Glucose + ROH (R03527, EC 3.2.1.21). Catalysed by beta-glucosidase: bglB; beta-glucosidase: bgl, RER_34550.

The pathway described above: Starch and sucrose metabolism - Rhodococcus erythropolis PR4
KEGG pathway rer00500
Class: Metabolism > Carbohydrate metabolism

[Modules complete in this genome]
  Glycogen biosynthesis, glucose-1P => glycogen/starch (M00854)
